Ascorbate and aldarate metabolism in an organism or community that the file does not name
Subsystem of SR_LR (itsamit/BovineGut), a genome-scale metabolic model of an organism or community that the file does not name. It holds 5 reactions and 6 genes.
The model file names no subsystems; reactions are grouped by the subsystem or pathway that their identifiers have in BiGG, VMH, KEGG or MetaCyc, so a group may be only a fragment of its pathway.

- D-Mucic acid → 5-Dehydro-4-deoxy-D-glucarate + H2O in the c0sr. galactarate hydro lyase 5 dehydro 4 deoxy D glucarate forming (EC 4.2.1.42), encoded by fig|6666666.1104745.peg.1727.
- GDP-L-galactose + Phosphate + H+ ⇌ L-Galactose 1-phosphate + GDP in the c0sr. rxn07493 (EC 2.7.7.-, 2.7.7.69), encoded by fig|6666666.1104745.peg.602.
- L-Galactono-1,4-lactone + O2 ⇌ L-Ascorbate + H2O2 + H+ in the c0sr. L-Galactono-1,4-lactone:oxygen 3-oxidoreductase (EC 1.3.3.12), encoded by fig|6666666.1104745.peg.2277.
- D-Mucic acid → 5-Dehydro-4-deoxy-D-glucarate + H2O in the c0lr. galactarate hydro lyase 5 dehydro 4 deoxy D glucarate forming (EC 4.2.1.42), encoded by fig|6666666.1104740.peg.1667 or fig|6666666.1104740.peg.1384.
- GDP-L-galactose + Phosphate + H+ ⇌ L-Galactose 1-phosphate + GDP in the c0lr. rxn07493 (EC 2.7.7.-, 2.7.7.69), encoded by fig|6666666.1104740.peg.1171.